Path2Models BMID000000140446: D-Glutamine and D-glutamate metabolism
Organism: Anaeromyxobacter sp. (strain Fw109-5)
6 reactions and 18 genes.
The model assigns no subsystems; reactions are grouped by the KEGG pathway of their KEGG reaction, so a group may be only a fragment of its pathway. Arrows are two-way because the pipeline did not curate directions.

1. UDP-N-acetylmuramoyl-L-alanine:D-glutamate ligase(ADP-forming) (MNXR5205_i), EC 6.3.2.9
   H(+) + ADP + phosphate + UDP-N-acetylmuramoyl-L-alanyl-D-glutamate(4-) ⇌ UDP-N-acetylmuramoyl-L-alaninate(3-) + ATP + D-glutamate  (intracellular)
   Genes: Anae109_3882 or MetaCyc_GHMT_3932_MONOMER
   KEGG R02783

2. glutamate racemase (MNXR31606_i), EC 5.1.1.3
   L-glutamate ⇌ D-glutamate  (intracellular)
   Genes: Anae109_0708 or MetaCyc_GHMT_712_MONOMER
   KEGG R00260

3. UDP-N-acetylmuramate:L-alanine ligase (ADP-forming) (MNXR55986_i), EC 6.3.2.8
   H(+) + UDP-N-acetylmuramoyl-L-alaninate(3-) + ADP + phosphate ⇌ ATP + L-alanine zwitterion + UDP-N-acetyl-alpha-D-muramate  (intracellular)
   Genes: Anae109_3885 or MetaCyc_GHMT_3935_MONOMER
   KEGG R03193

4. L-Glutamine amidohydrolase (MNXR32746_i), EC 1.4.1.13, 1.4.7.1, 3.5.1.2, 3.5.1.38, 4.3.3.6, 6.3.5.4, 6.3.5.5
   H2O + L-glutamine zwitterion ⇌ NH4(+) + L-glutamate  (intracellular)
   Genes: Anae109_4400 or MetaCyc_GHMT_860_MONOMER or MetaCyc_GHMT_1254_MONOMER or MetaCyc_GHMT_2088_MONOMER or MetaCyc_GHMT_2207_MONOMER or MetaCyc_GHMT_2781_MONOMER or MetaCyc_GHMT_859_MONOMER
   KEGG R00256

5. L-glutamate:NAD+ oxidoreductase (deaminating) (MNXR32818_i), EC 1.4.1.2, 1.4.1.3, 1.4.1.4
   H2O + NAD(+) + L-glutamate ⇌ H(+) + NADH(2-) + NH4(+) + 2-oxoglutarate  (intracellular)
   Genes: Anae109_2052 or Anae109_3000 or Anae109_0855 or Anae109_2066
   KEGG R00243

6. L-Glutamate:NADP+ oxidoreductase (deaminating) (MNXR33333_i), EC 1.4.1.13, 1.4.1.2, 1.4.1.3, 1.4.1.4
   H2O + NADP(+) + L-glutamate ⇌ H(+) + NH4(+) + 2-oxoglutarate + NADPH  (intracellular)
   Genes: Anae109_2052 or Anae109_3000 or Anae109_0855 or Anae109_2066 or MetaCyc_GHMT_860_MONOMER or MetaCyc_GHMT_2781_MONOMER or MetaCyc_GHMT_3033_MONOMER
   KEGG R00248

Genes: Anae109_2052, Anae109_3000, Anae109_0855, Anae109_2066, MetaCyc_GHMT_860_MONOMER, MetaCyc_GHMT_2781_MONOMER, MetaCyc_GHMT_3033_MONOMER, Anae109_3885, MetaCyc_GHMT_3935_MONOMER, Anae109_3882, MetaCyc_GHMT_3932_MONOMER, Anae109_0708, MetaCyc_GHMT_712_MONOMER, Anae109_4400, MetaCyc_GHMT_1254_MONOMER, MetaCyc_GHMT_2088_MONOMER, MetaCyc_GHMT_2207_MONOMER, MetaCyc_GHMT_859_MONOMER